Model Exported from COBRA Toolbox (Ampholyt/ppa-yli-comparison): Thiamine metabolism
Organism: Yarrowia lipolytica CLIB122
9 reactions and 4 genes.

reaction | equation | compartment | EC | gene rule | PMID
1033: thiamin phosphatase | H2O + TMP → phosphate + thiamine | cytoplasm | - | YALI0C06930g | -
556: hydroxyethylthiazole kinase | ATP + 5-(2-hydroxyethyl)-4-methylthiazole → H+_p+1 + ADP + 4-methyl-5-(2-phosphonooxyethyl)thiazole | cytoplasm | - | YALI0C15554g | -
1036: thiamine-phosphate diphosphorylase | H+_p+1 + 4-methyl-5-(2-phosphonooxyethyl)thiazole + 4-amino-2-methyl-5-diphosphomethylpyrimidine → diphosphate + TMP | cytoplasm | - | YALI0C15554g | -
2064: thiamin phosphatase | H2O + TMP → phosphate + thiamine | cytoplasm | - | - | -
1034: thiamine diphosphokinase | ATP + thiamine → H+_p+1 + AMP + TDP | cytoplasm | - | YALI0E21351g | -
1035: thiamine-diphosphate kinase | ATP + TDP → ADP + TTP | cytoplasm | - | YALI0E21351g | -
2065: thiaminase | H2O + thiamine → H+_p+1 + 5-(2-hydroxyethyl)-4-methylthiazole + 4-amino-5-hydroxymethyl-2-methylpyrimidine | cytoplasm | - | - | -
561: hydroxymethylpyrimidine kinase (ATP) | ATP + 4-amino-5-hydroxymethyl-2-methylpyrimidine → H+_p+1 + ADP + 4-amino-2-methyl-5-phosphomethylpyrimidine | cytoplasm | - | YALI0E04224g | -
903: phosphomethylpyrimidine kinase | ATP + 4-amino-2-methyl-5-phosphomethylpyrimidine → ADP + 4-amino-2-methyl-5-diphosphomethylpyrimidine | cytoplasm | - | YALI0E04224g | -